Valine, leucine and isoleucine degradation in an organism or community that the file does not name
Subsystem of Automatically generated from KEGG database (eljungqvist/eciGEL), a genome-scale metabolic model of an organism or community that the file does not name. It holds 61 reactions and 20 genes.

reaction | equation | compartment | EC | gene rule | PMID
R04137_EXP_1: 3-hydroxyisovaleryl-CoA hydro-lyase | 3-Hydroxyisovaleryl-CoA → H2O + 4 H+ + 3-Methylcrotonyl-CoA | cytosol | 4.2.1.17 | IB49_09530 | -
R04095_EXP_1: 3-methylbutanoyl-CoA:electron-transfer flavoprotein 2,3-oxidoreductase | FADH2 + 3-Methylcrotonyl-CoA → FAD + H+ + 3-Methylbutanoyl-CoA | cytosol | 1.3.8.4, 1.3.8.7 | IB49_09520 | -
R04095_EXP_2: 3-methylbutanoyl-CoA:electron-transfer flavoprotein 2,3-oxidoreductase | FADH2 + 3-Methylcrotonyl-CoA → FAD + H+ + 3-Methylbutanoyl-CoA | cytosol | 1.3.8.4, 1.3.8.7 | IB49_15415 | -
R04095_EXP_3: 3-methylbutanoyl-CoA:electron-transfer flavoprotein 2,3-oxidoreductase | FADH2 + 3-Methylcrotonyl-CoA → FAD + H+ + 3-Methylbutanoyl-CoA | cytosol | 1.3.8.4, 1.3.8.7 | IB49_05755 | -
R04138_EXP_1: 3-Methylcrotonoyl-CoA:carbon-dioxide ligase (ADP-forming) | ATP + HCO3- + 3-Methylcrotonyl-CoA → ADP + Orthophosphate + H+ + 3-Methylglutaconyl-CoA | cytosol | 6.4.1.4 | IB49_18380 | -
R02085_REV: (S)-3-Hydroxy-3-methylglutaryl-CoA hydro-lyase (trans-3-methylglutaconyl-CoA-forming) (reversible) | H2O + 3-Methylglutaconyl-CoA → (S)-3-Hydroxy-3-methylglutaryl-CoA | cytosol | 4.2.1.18 | IB49_05315 | -
R02085: (S)-3-Hydroxy-3-methylglutaryl-CoA hydro-lyase (trans-3-methylglutaconyl-CoA-forming) | (S)-3-Hydroxy-3-methylglutaryl-CoA → H2O + 3-Methylglutaconyl-CoA | cytosol | 4.2.1.18 | IB49_05315 | -
R04138_EXP_2: 3-Methylcrotonoyl-CoA:carbon-dioxide ligase (ADP-forming) | ATP + HCO3- + 3-Methylcrotonyl-CoA → ADP + Orthophosphate + H+ + 3-Methylglutaconyl-CoA | cytosol | 6.4.1.4 | IB49_18360 | -
R04137_EXP_2: 3-hydroxyisovaleryl-CoA hydro-lyase | 3-Hydroxyisovaleryl-CoA → H2O + 4 H+ + 3-Methylcrotonyl-CoA | cytosol | 4.2.1.17 | IB49_05315 | -
R00922: 2-Methyl-3-oxopropanoate:NAD+ oxidoreductase (CoA-propanoylating) | NAD+ + CoA + 2-Methyl-3-oxopropanoate → NADH + CO2 + Propanoyl-CoA | cytosol | 1.2.1.27 | IB49_01755 | -
R00922_REV: 2-Methyl-3-oxopropanoate:NAD+ oxidoreductase (CoA-propanoylating) (reversible) | NADH + CO2 + Propanoyl-CoA → NAD+ + CoA + 2-Methyl-3-oxopropanoate | cytosol | 1.2.1.27 | IB49_01755 | -
R00927_EXP_1: acetyl-CoA:propanoyl-CoA 2-C-acetyltransferase; | Acetyl-CoA + Propanoyl-CoA → CoA + 2-Methylacetoacetyl-CoA | cytosol | 2.3.1.9, 2.3.1.16 | IB49_01860 | -
R00927_REV_EXP_1: acetyl-CoA:propanoyl-CoA 2-C-acetyltransferase; (reversible) | CoA + 2-Methylacetoacetyl-CoA → Acetyl-CoA + Propanoyl-CoA | cytosol | 2.3.1.9, 2.3.1.16 | IB49_01860 | -
R00927_EXP_2: acetyl-CoA:propanoyl-CoA 2-C-acetyltransferase; | Acetyl-CoA + Propanoyl-CoA → CoA + 2-Methylacetoacetyl-CoA | cytosol | 2.3.1.9, 2.3.1.16 | IB49_07135 | -
R00927_REV_EXP_2: acetyl-CoA:propanoyl-CoA 2-C-acetyltransferase; (reversible) | CoA + 2-Methylacetoacetyl-CoA → Acetyl-CoA + Propanoyl-CoA | cytosol | 2.3.1.9, 2.3.1.16 | IB49_07135 | -
R00927_EXP_3: acetyl-CoA:propanoyl-CoA 2-C-acetyltransferase; | Acetyl-CoA + Propanoyl-CoA → CoA + 2-Methylacetoacetyl-CoA | cytosol | 2.3.1.9, 2.3.1.16 | IB49_05740 | -
R00927_REV_EXP_3: acetyl-CoA:propanoyl-CoA 2-C-acetyltransferase; (reversible) | CoA + 2-Methylacetoacetyl-CoA → Acetyl-CoA + Propanoyl-CoA | cytosol | 2.3.1.9, 2.3.1.16 | IB49_05740 | -
R04203_REV: (2S,3S)-3-hydroxy-2-methylbutanoyl-CoA:NAD+ oxidoreductase (reversible) | NADH + H+ + 2-Methylacetoacetyl-CoA → NAD+ + (2S,3S)-3-Hydroxy-2-methylbutanoyl-CoA | cytosol | 1.1.1.35, 1.1.1.178 | IB49_09530 | -
R04203: (2S,3S)-3-hydroxy-2-methylbutanoyl-CoA:NAD+ oxidoreductase | NAD+ + (2S,3S)-3-Hydroxy-2-methylbutanoyl-CoA → NADH + H+ + 2-Methylacetoacetyl-CoA | cytosol | 1.1.1.35, 1.1.1.178 | IB49_09530 | -
R04204_EXP_1: (2S,3S)-3-Hydroxy-2-methylbutanoyl-CoA hydro-liase | (2S,3S)-3-Hydroxy-2-methylbutanoyl-CoA → H2O + 2-Methylbut-2-enoyl-CoA | cytosol | 4.2.1.17 | IB49_09530 | -
R04204_REV_EXP_1: (2S,3S)-3-Hydroxy-2-methylbutanoyl-CoA hydro-liase (reversible) | H2O + 2-Methylbut-2-enoyl-CoA → (2S,3S)-3-Hydroxy-2-methylbutanoyl-CoA | cytosol | 4.2.1.17 | IB49_09530 | -
R04204_EXP_2: (2S,3S)-3-Hydroxy-2-methylbutanoyl-CoA hydro-liase | (2S,3S)-3-Hydroxy-2-methylbutanoyl-CoA → H2O + 2-Methylbut-2-enoyl-CoA | cytosol | 4.2.1.17 | IB49_05315 | -
R04204_REV_EXP_2: (2S,3S)-3-Hydroxy-2-methylbutanoyl-CoA hydro-liase (reversible) | H2O + 2-Methylbut-2-enoyl-CoA → (2S,3S)-3-Hydroxy-2-methylbutanoyl-CoA | cytosol | 4.2.1.17 | IB49_05315 | -
R03383: methylmalonate:CoA ligase (AMP-forming) | ATP + CoA + Methylmalonate → Diphosphate + AMP + (R)-Methylmalonyl-CoA | cytosol | 6.2.1.- | IB49_13605 | -
R03869: (S)-Methylmalonate semialdehyde:NAD+ oxidoreductase | H2O + NAD+ + (S)-Methylmalonate semialdehyde → NADH + 2 H+ + Methylmalonate | cytosol | 1.2.1.3 | IB49_05715 | -
R04187: L-Alanine:3-oxopropanoate aminotransferase | L-Alanine + (S)-Methylmalonate semialdehyde → Pyruvate + L-3-Aminoisobutanoate | cytosol | 2.6.1.18 | IB49_17520 | -
R04187_REV: L-Alanine:3-oxopropanoate aminotransferase (reversible) | Pyruvate + L-3-Aminoisobutanoate → L-Alanine + (S)-Methylmalonate semialdehyde | cytosol | 2.6.1.18 | IB49_17520 | -
R04188_REV: L-3-amino-isobutanoate:2-oxoglutarate aminotransferase (reversible) | L-Glutamate + (S)-Methylmalonate semialdehyde → 2-Oxoglutarate + L-3-Aminoisobutanoate | cytosol | 2.6.1.22 | IB49_11235 | -
R04188: L-3-amino-isobutanoate:2-oxoglutarate aminotransferase | 2-Oxoglutarate + L-3-Aminoisobutanoate → L-Glutamate + (S)-Methylmalonate semialdehyde | cytosol | 2.6.1.22 | IB49_11235 | -
R05066_REV_EXP_1: 3-Hydroxy-2-methylpropanoate:NAD+ oxidoreductase (reversible) | NADH + H+ + (S)-Methylmalonate semialdehyde → NAD+ + (S)-3-Hydroxyisobutyrate | cytosol | 1.1.1.31, 1.1.1.35 | IB49_15410 | -
R05066_EXP_1: 3-Hydroxy-2-methylpropanoate:NAD+ oxidoreductase | NAD+ + (S)-3-Hydroxyisobutyrate → NADH + H+ + (S)-Methylmalonate semialdehyde | cytosol | 1.1.1.31, 1.1.1.35 | IB49_15410 | -
R05066_REV_EXP_2: 3-Hydroxy-2-methylpropanoate:NAD+ oxidoreductase (reversible) | NADH + H+ + (S)-Methylmalonate semialdehyde → NAD+ + (S)-3-Hydroxyisobutyrate | cytosol | 1.1.1.31, 1.1.1.35 | IB49_09530 | -
R05066_EXP_2: 3-Hydroxy-2-methylpropanoate:NAD+ oxidoreductase | NAD+ + (S)-3-Hydroxyisobutyrate → NADH + H+ + (S)-Methylmalonate semialdehyde | cytosol | 1.1.1.31, 1.1.1.35 | IB49_09530 | -
R04224_EXP_1: (S)-3-Hydroxyisobutyryl-CoA hydro-lyase | H2O + 2-Methylprop-2-enoyl-CoA → (S)-3-Hydroxyisobutyryl-CoA | cytosol | 4.2.1.17 | IB49_09530 | -
R04224_REV_EXP_1: (S)-3-Hydroxyisobutyryl-CoA hydro-lyase (reversible) | (S)-3-Hydroxyisobutyryl-CoA → H2O + 2-Methylprop-2-enoyl-CoA | cytosol | 4.2.1.17 | IB49_09530 | -
R04224_EXP_2: (S)-3-Hydroxyisobutyryl-CoA hydro-lyase | H2O + 2-Methylprop-2-enoyl-CoA → (S)-3-Hydroxyisobutyryl-CoA | cytosol | 4.2.1.17 | IB49_05315 | -
R04224_REV_EXP_2: (S)-3-Hydroxyisobutyryl-CoA hydro-lyase (reversible) | (S)-3-Hydroxyisobutyryl-CoA → H2O + 2-Methylprop-2-enoyl-CoA | cytosol | 4.2.1.17 | IB49_05315 | -
R07599_EXP_1: rxn07430 | Thiamin diphosphate + 3-Methyl-2-oxobutanoic acid → CO2 + 2-Methyl-1-hydroxypropyl-ThPP | cytosol | 1.2.4.4 | IB49_08605 | -
R07599_REV_EXP_1: (reversible) | CO2 + 2-Methyl-1-hydroxypropyl-ThPP → Thiamin diphosphate + 3-Methyl-2-oxobutanoic acid | cytosol | 1.2.4.4 | IB49_08605 | -
R07599_EXP_2: rxn07430 | Thiamin diphosphate + 3-Methyl-2-oxobutanoic acid → CO2 + 2-Methyl-1-hydroxypropyl-ThPP | cytosol | 1.2.4.4 | IB49_08600 | -
R07599_REV_EXP_2: (reversible) | CO2 + 2-Methyl-1-hydroxypropyl-ThPP → Thiamin diphosphate + 3-Methyl-2-oxobutanoic acid | cytosol | 1.2.4.4 | IB49_08600 | -
R07599_EXP_3: rxn07430 | Thiamin diphosphate + 3-Methyl-2-oxobutanoic acid → CO2 + 2-Methyl-1-hydroxypropyl-ThPP | cytosol | 1.2.4.4 | IB49_03675 | -
R07599_REV_EXP_3: (reversible) | CO2 + 2-Methyl-1-hydroxypropyl-ThPP → Thiamin diphosphate + 3-Methyl-2-oxobutanoic acid | cytosol | 1.2.4.4 | IB49_03675 | -
R07599_EXP_4: rxn07430 | Thiamin diphosphate + 3-Methyl-2-oxobutanoic acid → CO2 + 2-Methyl-1-hydroxypropyl-ThPP | cytosol | 1.2.4.4 | IB49_03680 | -
R07599_REV_EXP_4: (reversible) | CO2 + 2-Methyl-1-hydroxypropyl-ThPP → Thiamin diphosphate + 3-Methyl-2-oxobutanoic acid | cytosol | 1.2.4.4 | IB49_03680 | -
R07601_EXP_1: rxn07432 | Thiamin diphosphate + 4-Methyl-2-oxopentanoate → CO2 + 3-Methyl-1-hydroxybutyl-ThPP | cytosol | 1.2.4.4 | IB49_08605 | -
R07601_REV_EXP_1: (reversible) | CO2 + 3-Methyl-1-hydroxybutyl-ThPP → Thiamin diphosphate + 4-Methyl-2-oxopentanoate | cytosol | 1.2.4.4 | IB49_08605 | -
R07601_EXP_2: rxn07432 | Thiamin diphosphate + 4-Methyl-2-oxopentanoate → CO2 + 3-Methyl-1-hydroxybutyl-ThPP | cytosol | 1.2.4.4 | IB49_08600 | -
R07601_REV_EXP_2: (reversible) | CO2 + 3-Methyl-1-hydroxybutyl-ThPP → Thiamin diphosphate + 4-Methyl-2-oxopentanoate | cytosol | 1.2.4.4 | IB49_08600 | -
R07601_EXP_3: rxn07432 | Thiamin diphosphate + 4-Methyl-2-oxopentanoate → CO2 + 3-Methyl-1-hydroxybutyl-ThPP | cytosol | 1.2.4.4 | IB49_03675 | -
R07601_REV_EXP_3: (reversible) | CO2 + 3-Methyl-1-hydroxybutyl-ThPP → Thiamin diphosphate + 4-Methyl-2-oxopentanoate | cytosol | 1.2.4.4 | IB49_03675 | -
R07601_EXP_4: rxn07432 | Thiamin diphosphate + 4-Methyl-2-oxopentanoate → CO2 + 3-Methyl-1-hydroxybutyl-ThPP | cytosol | 1.2.4.4 | IB49_03680 | -
R07601_REV_EXP_4: (reversible) | CO2 + 3-Methyl-1-hydroxybutyl-ThPP → Thiamin diphosphate + 4-Methyl-2-oxopentanoate | cytosol | 1.2.4.4 | IB49_03680 | -
R07603_EXP_1: rxn07434 | Thiamin diphosphate + (S)-3-Methyl-2-oxopentanoic acid → CO2 + 2-Methyl-1-hydroxybutyl-ThPP | cytosol | 1.2.4.4 | IB49_08605 | -
R07603_REV_EXP_1: (reversible) | CO2 + 2-Methyl-1-hydroxybutyl-ThPP → Thiamin diphosphate + (S)-3-Methyl-2-oxopentanoic acid | cytosol | 1.2.4.4 | IB49_08605 | -
R07603_EXP_2: rxn07434 | Thiamin diphosphate + (S)-3-Methyl-2-oxopentanoic acid → CO2 + 2-Methyl-1-hydroxybutyl-ThPP | cytosol | 1.2.4.4 | IB49_08600 | -
R07603_REV_EXP_2: (reversible) | CO2 + 2-Methyl-1-hydroxybutyl-ThPP → Thiamin diphosphate + (S)-3-Methyl-2-oxopentanoic acid | cytosol | 1.2.4.4 | IB49_08600 | -
R07603_EXP_3: rxn07434 | Thiamin diphosphate + (S)-3-Methyl-2-oxopentanoic acid → CO2 + 2-Methyl-1-hydroxybutyl-ThPP | cytosol | 1.2.4.4 | IB49_03675 | -
R07603_REV_EXP_3: (reversible) | CO2 + 2-Methyl-1-hydroxybutyl-ThPP → Thiamin diphosphate + (S)-3-Methyl-2-oxopentanoic acid | cytosol | 1.2.4.4 | IB49_03675 | -
R07603_EXP_4: rxn07434 | Thiamin diphosphate + (S)-3-Methyl-2-oxopentanoic acid → CO2 + 2-Methyl-1-hydroxybutyl-ThPP | cytosol | 1.2.4.4 | IB49_03680 | -
R07603_REV_EXP_4: (reversible) | CO2 + 2-Methyl-1-hydroxybutyl-ThPP → Thiamin diphosphate + (S)-3-Methyl-2-oxopentanoic acid | cytosol | 1.2.4.4 | IB49_03680 | -